One subsystem of sth (karynalysenko/systems_biology), a genome-scale metabolic model of an organism or community that the file does not name: 4 reactions and 4 genes.
The model file names no subsystems; reactions are grouped by the subsystem or pathway that their identifiers have in BiGG, VMH, KEGG or MetaCyc, so a group may be only a fragment of its pathway.

1. pyruvate formate lyase, EC 2.3.1.54
   CoA + Pyruvate <=> Acetyl CoA + Formate  (cytoplasm)
   Genes: CH8_1752

2. phosphotransacetylase, EC 2.3.1.8
   Acetyl CoA + Phosphate <=> Acetyl phosphate + CoA  (cytoplasm)
   Genes: CH8_1545

3. acetate kinase, EC 2.7.2.1, 2.7.2.15
   Acetate + ATP <=> Acetyl phosphate + ADP  (cytoplasm)
   Genes: CH8_1964

4. alcohol dehydrogenase (ethanol), EC 1.1.1.1, 1.1.1.71
   Ethanol + NAD+ <=> Acetaldehyde + H + Nicotinamide adenine dinucleotide reduced  (cytoplasm)
   Genes: CH8_1007

Subsystem: Pyruvate metabolism